AGORA2 Enterococcus faecalis CH570: CoA synthesis
Organism: Enterococcus faecalis CH570
11 reactions and 11 genes.

1. acyl-carrier protein synthase (ACPS1), EC 2.7.8.7
   apoprotein + CoA → acyl carrier protein + H+ + adenosine 3,5-bismonophosphate(4-)  (cytosol)
   Genes: UM5_RS08505
   MetaNetX MNXR81542

2. 3-methyl-2-oxobutanoate hydroxymethyltransferase (MOHMT), EC 2.1.2.11
   3-methyl-2-oxobutanoate + H2O + 5,10-Methylenetetrahydrofolate → 2-Dehydropantoate + 5,6,7,8-Tetrahydrofolate  (cytosol)
   Genes: 1158656.3.1844.peg
   MetaNetX MNXR3626

3. 2-dehydropantoate 2-reductase (DPR), EC 1.1.1.169
   2-Dehydropantoate + H+ + NADPH → NADP+ + (R)-Pantoate  (cytosol)
   Genes: 1158656.3.1650.peg or 1158656.3.2294.peg

4. pantothenate synthase (PANTS), EC 6.3.2.1
   beta-alanine + ATP + (R)-Pantoate → AMP + H+ + (R)-Pantothenate + Diphosphate  (cytosol)
   Genes: 1158656.3.1843.peg
   MetaNetX MNXR4088

5. Pantothenate Kinase (PNTK), EC 2.7.1.33
   ATP + (R)-Pantothenate → D-4-Phosphopantothenate + ADP + H+  (cytosol)
   Genes: 1158656.3.251_7.peg
   Rhea 16376; KEGG R03018; MetaNetX MNXR103050

6. Phosphopantothenate-Cysteine Ligase (PPNCL3), EC 6.3.2.-, 6.3.2.5
   D-4-Phosphopantothenate + ATP + L-cysteine → N-((R)-4-Phosphopantothenoyl)-L-cysteine + AMP + H+ + Diphosphate  (cytosol)
   Genes: UM5_RS16575
   Rhea 25159; KEGG R04230; MetaNetX MNXR103120

7. Phosphopantothenoylcysteine Decarboxylase (PPCDC), EC 4.1.1.36
   N-((R)-4-Phosphopantothenoyl)-L-cysteine + H+ → CO2 + Pantetheine 4-phosphate  (cytosol)
   Genes: 1158656.3.2454.peg
   Rhea 16796; KEGG R03269; MetaNetX MNXR103098

8. Phosphopantetheine Adenylyltransferase (Ec 2.7.7.3) (PTPAT)
   ATP + H+ + Pantetheine 4-phosphate → Dephospho-CoA + Diphosphate  (cytosol)
   Genes: 1158656.3.2300_15.peg
   MetaNetX MNXR4514

9. Dephospho Coenzyme A Kinase (DPCOAK), EC 2.7.1.24
   ATP + Dephospho-CoA → ADP + CoA + H+  (cytosol)
   Genes: 1158656.3.904_12.peg
   Rhea 18248; KEGG R00130; MetaNetX MNXR97762

10. ATP:Pantothenate 4-Phosphotransferase (r0578), EC 2.7.1.33
   ATP + pantetheine ⇌ ADP + H+ + Pantetheine 4-phosphate  (cytosol)
   Genes: 1158656.3.251_7.peg
   MetaNetX MNXR5843

11. (R)-4-Phosphopantothenate:L-Cysteine Ligase Ec:6.3.2.5 (r0671)
   D-4-Phosphopantothenate + CTP + L-cysteine → N-((R)-4-Phosphopantothenoyl)-L-cysteine + CMP + H+ + Diphosphate  (cytosol)
   Genes: 1158656.3.2453.peg
   MetaNetX MNXR4400